Path2Models BMID000000142626: Nicotinate and nicotinamide metabolism
Organism: Yersinia enterocolitica subsp. palearctica serotype O:3 (strain DSM 13030 / CIP 106945 / Y11)
19 reactions and 16 genes.
The model assigns no subsystems; reactions are grouped by the KEGG pathway of their KEGG reaction, so a group may be only a fragment of its pathway. Arrows are two-way because the pipeline did not curate directions.

reaction | equation | compartment | EC | gene rule | PMID
MNXR55085_i: L-aspartate:oxygen oxidoreductase | H(+) + hydrogen peroxide + Iminoaspartate <-> dioxygen + L-aspartate(1-) | intracellular | 1.4.3.16 | nadB | -
MNXR60407_i: L-aspartate:NADP+ oxidoreductase (deaminating) | H(+) + H(+) + Iminoaspartate + NADPH <-> L-aspartate(1-) + NADP(+) | intracellular | 1.4.1.21 | nadB | -
MNXR55081_i: L-aspartate:NAD+ oxidoreductase (deaminating) | H(+) + H(+) + NADH(2-) + Iminoaspartate <-> L-aspartate(1-) + NAD(+) | intracellular | 1.4.1.21 | nadB | -
MNXR33034_i: Deamido-NAD+:L-glutamine amido-ligase (AMP-forming) | H2O + ATP + deamido-NAD(2-) + L-glutamine zwitterion <-> H(+) + diphosphate(3-) + AMP + NAD(+) + L-glutamate | intracellular | 6.3.1.5, 6.3.5.1 | Y11_RS20260 | -
MNXR3745_i: NAD+ phosphohydrolase | H2O + NAD(+) <-> 2 H(+) + AMP + beta-nicotinamide D-ribonucleotide | intracellular | 3.6.1.22, 3.6.1.9, 6.5.1.2 | nudC | -
MNXR3827_i: ATP:nicotinamide-nucleotide adenylyltransferase | H(+) + ATP + beta-nicotinamide D-ribonucleotide <-> diphosphate(3-) + NAD(+) | intracellular | 2.7.7.1, 2.7.7.18 | nadD | -
MNXR3759_i: ATP:NAD+ 2'-phosphotransferase | H(+) + NADP(+) + ADP <-> ATP + NAD(+) | intracellular | 2.7.1.23 | nadK or pntA or pntB or sthA | -
MNXR3771_i: NADPH:NAD+ oxidoreductase | NADPH + NAD(+) <-> NADH(2-) + NADP(+) | intracellular | 1.6.1.1, 1.6.1.2 | sthA or pntA or pntB or nadK | -
MNXR3769_i: deamido-NAD+:ammonia ligase (AMP-forming) | H(+) + diphosphate(3-) + AMP + NAD(+) <-> NH4(+) + ATP + deamido-NAD(2-) | intracellular | 6.3.1.5, 6.3.5.1 | Y11_RS20260 | -
MNXR1659_i: Deamino-NAD+ nucleotidohydrolase | H2O + deamido-NAD(2-) <-> 2 H(+) + AMP + nicotinate beta-D-ribonucleotide | intracellular | 3.6.1.22, 3.6.1.9 | nudC | -
MNXR55770_i: Nicotinate-nucleotide:pyrophosphate phosphoribosyltransferase (carboxylating) | 2 H(+) + 5-phosphoribosyl diphosphate + quinolinate(2-) <-> diphosphate(3-) + CO(2) + nicotinate beta-D-ribonucleotide | intracellular | 2.4.2.19 | nadC | -
MNXR3870_i: Nicotinate D-ribonucleotide phosphohydrolase | nicotinate beta-D-ribonucleotide + H2O <-> beta-D-ribosylnicotinate + phosphate | intracellular | 3.1.3.5 | yfbR or ushA or surE | -
MNXR3856_i: Nicotinate D-ribonucleoside:orthophosphate ribosyltransferase | H(+) + nicotinate + alpha-D-ribose 1-phosphate(2-) <-> beta-D-ribosylnicotinate + phosphate | intracellular | 2.4.2.1 | deoD | -
MNXR3836_i: ATP:nicotinamide-nucleotide adenylyltransferase | H(+) + nicotinate beta-D-ribonucleotide + ATP <-> diphosphate(3-) + deamido-NAD(2-) | intracellular | 2.7.7.1, 2.7.7.18 | nadD | -
MNXR55749_i: Nicotinate D-ribonucleotide:diphosphate phosphoribosyltransferase | H(+) + nicotinate + 5-phosphoribosyl diphosphate <-> diphosphate(3-) + nicotinate beta-D-ribonucleotide | intracellular | 2.4.2.11 | pncB | -
MNXR3835_i: Nicotinamide amidohydrolase | H2O + nicotinamide <-> NH4(+) + nicotinate | intracellular | 3.5.1.19 | pncA | -
MNXR15016_i: Nicotinamide ribonucleotide phosphohydrolase | H2O + beta-nicotinamide D-ribonucleotide <-> beta-nicotinamide D-riboside + phosphate | intracellular | 3.1.3.5 | yfbR or ushA or surE | -
MNXR4360_i: N-Ribosylnicotinamide:orthophosphate ribosyltransferase | H(+) + nicotinamide + alpha-D-ribose 1-phosphate(2-) <-> beta-nicotinamide D-riboside + phosphate | intracellular | 2.4.2.1 | deoD | -
MNXR55871_i: glycerone phosphate:iminosuccinate alkyltransferase (cyclizing) | Iminoaspartate + glycerone phosphate <-> 2 H2O + quinolinate(2-) + phosphate | intracellular | 2.5.1.72 | nadA | -

Genes: nudC, nadB, nadA, nadC, yfbR, ushA, surE, deoD, nadD, Y11_RS20260, pncB, pncA, nadK, pntA, pntB, sthA